AGORA2 Salmonella enterica subsp enterica serovar Agona str 54 O 08: NAD metabolism
Organism: Salmonella enterica subsp enterica serovar Agona str 54 O 08
20 reactions and 30 genes.

reaction | equation | compartment | EC | gene rule | PMID
L-aspartate oxidase | L-aspartate + H2O + O2 -> Hydrogen peroxide + Ammonium + Oxaloacetate | cytosol | 1.4.3.16 | WP_000989185.1 or SA54_RS15310 | -
L-aspartate oxidase | L-aspartate + Fumarate -> H+ + Iminoaspartate + Succinate | cytosol | 1.4.3.16 | - | -
quinolinate synthase | Dihydroxyacetone phosphate + Iminoaspartate -> 2 H2O + phosphate + quinolinate(2-) | cytosol | 4.1.99.- | 1265626.3.2513.peg | -
Nicotinate-Nucleotide Diphosphorylase (Carboxylating) | 2 H+ + 5-Phospho-alpha-D-ribose 1-diphosphate + quinolinate(2-) -> CO2 + Nicotinate D-ribonucleotide + Diphosphate | cytosol | 2.4.2.19 | 1265626.3.3767.peg | -
Nicotinate-Nucleotide Adenylyltransferase | ATP + H+ + Nicotinate D-ribonucleotide -> Deamino-NAD+ + Diphosphate | cytosol | 2.7.7.1, 2.7.7.18 | 1265626.3.971_4.peg | -
NAD synthase (nh3) | ATP + Deamino-NAD+ + Ammonium -> AMP + H+ + NAD+ + Diphosphate | cytosol | 6.3.1.5, 6.3.5.1 | 1265626.3.3029.peg | -
NAD Synthase (Glutamine-Hydrolysing) | ATP + Deamino-NAD+ + L-glutamine + H2O -> AMP + L-glutamate + H+ + NAD+ + Diphosphate | cytosol | 6.3.5.1 | WP_000970051.1 | -
Nicotinate-nucleotide dimethylbenzimidazole phosphoribosyltransferase | 5,6-Dimethylbenzimidazole + Nicotinate D-ribonucleotide -> N1-(5-Phospho-alpha-D-ribosyl)-5,6-dimethylbenzimidazole + H+ + Nicotinate | cytosol | 2.4.2.21 | WP_001193986.1 or SA54_RS22350 | -
NAPRTase | H+ + Nicotinate + 5-Phospho-alpha-D-ribose 1-diphosphate -> Nicotinate D-ribonucleotide + Diphosphate | cytosol | 2.4.2.11 | WP_000191407.1 or SA54_RS19965 | -
Nicotinate D-Ribonucleotide Phosphohydrolase | H2O + Nicotinate D-ribonucleotide -> Nicotinate D-ribonucleoside + phosphate | cytosol | 3.1.3.-, 3.1.3.5 | SA54_RS23440 or SA54_RS25465 or SA54_RS10405 | -
nucleotide phosphatase | H+ + Nicotinate + alpha-D-Ribose 1-phosphate <-> Nicotinate D-ribonucleoside + phosphate | cytosol | 2.4.2.1 | SA54_RS25770 or (WP_001119748.1 or WP_000224864.1) | -
L-aspartate oxidase | L-aspartate + O2 -> Hydrogen peroxide + H+ + Iminoaspartate | cytosol | 1.4.3.16 | 1265626.3.1887.peg | -
NAD Kinase | ATP + NAD+ -> ADP + H+ + NADP+ | cytosol | 2.7.1.23 | SA54_RS17975 | -
NAD kinase (dTTP) | dTTP + NAD+ -> dTDP + H+ + NADP+ | cytosol | 2.7.1.23 | SA54_RS17975 | -
NADP phosphatase | H2O + NADP+ -> NAD+ + phosphate | cytosol | 3.1.3.-, 3.1.3.1, 3.1.3.2 | WP_000830109.1 | -
nicotinamide-nucleotide adenylyltransferase | ATP + H+ + NMN -> NAD+ + Diphosphate | cytosol | 2.7.7.1, 2.7.7.18 | SA54_RS25725 or SA54_RS11100 | -
NMN phosphatase | ADP + H+ + NMN -> ATP + N-Ribosylnicotinamide | cytosol | 3.1.3.2 | SA54_RS25725 or SA54_RS25410 | -
Purine-Nucleoside Phosphorylase | phosphate + N-Ribosylnicotinamide <-> H+ + Nicotinamide + alpha-D-Ribose 1-phosphate | cytosol | 2.4.2.-, 2.4.2.1 | SA54_RS25770 or SA54_RS24375 or (WP_001119748.1 or WP_000224864.1) | -
nicotinamidase | H2O + Nicotinamide -> Nicotinate + Ammonium | cytosol | 3.5.1.19 | SA54_RS20470 | -
NAD(P) transhydrogenase (B-specific) | NAD+ + NADPH <-> NADH + NADP+ | cytosol | 1.6.1.1 | (SA54_RS23370 or WP_001120791.1) or SA54_RS11525 or (WP_000014056.1 or SA54_RS11520) | -

Genes: WP_000989185.1, SA54_RS15310, 1265626.3.1887.peg, SA54_RS17975, WP_000830109.1, 1265626.3.3029.peg, WP_000970051.1, WP_000191407.1, SA54_RS19965, SA54_RS25725, SA54_RS11100, SA54_RS25410, SA54_RS20470, 1265626.3.971_4.peg, WP_001193986.1, SA54_RS22350, 1265626.3.3767.peg, SA54_RS25770, WP_001119748.1, WP_000224864.1, SA54_RS23440, SA54_RS25465, SA54_RS10405, SA54_RS24375, 1265626.3.2513.peg, SA54_RS23370, WP_001120791.1, SA54_RS11525, WP_000014056.1, SA54_RS11520